BIFIDOSHUNT2 in an organism or community that the file does not name
Subsystem of MGYG000311145.gff (ParkinsonLab/ChickenGIT_modeling), a genome-scale metabolic model of an organism or community that the file does not name. It holds 23 reactions and 7 genes.

1. ATP:acetate phosphotransferase (rxn00225_c0), EC 2.7.2.1
   ATP + Acetate <-> ADP + Acetylphosphate  (cytosol)
   Genes: MGYG000311145_14_19819_21000

2. 2-phospho-D-glycerate hydro-lyase (phosphoenolpyruvate-forming) (rxn00459_c0), EC 4.2.1.11
   2-Phospho-D-glycerate <-> H2O + Phosphoenolpyruvate  (cytosol)
   Genes: MGYG000311145_19_17759_19027

3. ATP:pyruvate 2-O-phosphotransferase (rxn00148_c0), EC 2.7.1.40
   ADP + H+ + Phosphoenolpyruvate -> ATP + Pyruvate  (cytosol)
   Genes: MGYG000311145_15_3979_2594

4. GTP:pyruvate 2-O-phosphotransferase (rxn00304_c0), EC 2.7.1.40
   H+ + Phosphoenolpyruvate + GDP -> Pyruvate + GTP  (cytosol)
   Genes: MGYG000311145_15_3979_2594

5. CTP:pyruvate 2-O-phosphotransferase (rxn00411_c0), EC 2.7.1.40
   H+ + Phosphoenolpyruvate + CDP -> Pyruvate + CTP  (cytosol)
   Genes: MGYG000311145_15_3979_2594

6. UTP:pyruvate 2-O-phosphotransferase (rxn00460_c0), EC 2.7.1.40
   H+ + Phosphoenolpyruvate + UDP -> Pyruvate + UTP  (cytosol)
   Genes: MGYG000311145_15_3979_2594

7. ITP:pyruvate 2-O-phosphotransferase (rxn00517_c0), EC 2.7.1.40
   H+ + Phosphoenolpyruvate + IDP -> Pyruvate + ITP  (cytosol)
   Genes: MGYG000311145_15_3979_2594

8. dATP:pyruvate 2-O-phosphotransferase (rxn00840_c0), EC 2.7.1.40
   H+ + Phosphoenolpyruvate + dADP -> Pyruvate + dATP  (cytosol)
   Genes: MGYG000311145_15_3979_2594

9. dGTP:pyruvate 2-O-phosphotransferase (rxn01354_c0), EC 2.7.1.40
   H+ + Phosphoenolpyruvate + dGDP -> Pyruvate + dGTP  (cytosol)
   Genes: MGYG000311145_15_3979_2594

10. NTP:pyruvate O2-phosphotransferase (rxn01667_c0), EC 2.7.1.40
   H+ + Phosphoenolpyruvate + NDP -> Pyruvate + NTP  (cytosol)
   Genes: MGYG000311145_15_3979_2594

11. 2-Phospho-D-glycerate 2,3-phosphomutase (rxn01106_c0), EC 5.4.2.12
   2-Phospho-D-glycerate <-> 3-Phosphoglycerate  (cytosol)
   Genes: MGYG000311145_1_60204_58828

12. ATP:3-phospho-D-glycerate 1-phosphotransferase (rxn01100_c0), EC 2.7.2.3
   ATP + 3-Phosphoglycerate <-> ADP + 1,3-Bisphospho-D-glycerate  (cytosol)
   Genes: MGYG000311145_2_31523_30375

13. D-Glyceraldehyde-3-phosphate:NAD+ oxidoreductase(phosphorylating) (rxn00781_c0), EC 1.2.1.12
   Phosphate + NAD + Glyceraldehyde3-phosphate <-> H+ + NADH + 1,3-Bisphospho-D-glycerate  (cytosol)
   Genes: MGYG000311145_1_159702_158695

14. 3-Phospho-D-erythronate hydro-lyase (rxn02936_c0), EC 4.2.1.11
   3-Phospho-D-erythronate <-> H2O + Phosphoenol-4-deoxy-3-tetrulosonate  (cytosol)
   Genes: MGYG000311145_19_17759_19027

15. D-Fructose 6-phosphate:D-glyceraldehyde-3-phosphate glycolaldehyde transferase (rxn00785_c0), EC 2.2.1.1
   D-fructose-6-phosphate + Glyceraldehyde3-phosphate <-> D-Xylulose5-phosphate + D-Erythrose4-phosphate  (cytosol)
   Genes: MGYG000311145_3_31940_33859

16. Sedoheptulose-7-phosphate:D-glyceraldehyde-3-phosphate glycolaldehyde transferase (rxn01200_c0), EC 2.2.1.1
   Glyceraldehyde3-phosphate + Sedoheptulose7-phosphate <-> D-Xylulose5-phosphate + ribose-5-phosphate  (cytosol)
   Genes: MGYG000311145_3_31940_33859

17. sedoheptulose-7-phosphate:D-glyceraldehyde-3-phosphate glycolaldehydetransferase (rxn04443_c0), EC 2.2.1.1
   ribose-5-phosphate + Aminofructose 6-phosphate <-> Sedoheptulose7-phosphate + Iminoerythrose 4-phosphate  (cytosol)
   Genes: MGYG000311145_3_31940_33859

18. D-Sedoheptulose-7-phosphate:thiamin diphosphate glycolaldehydetransferase (rxn04678_c0), EC 2.2.1.1
   Sedoheptulose7-phosphate + TPP <-> ribose-5-phosphate + 2-(1,2-Dihydroxyethyl)-TPP  (cytosol)
   Genes: MGYG000311145_3_31940_33859

19. D-xylulose-5-phosphate:thiamin diphosphate glycolaldehydetransferase (rxn04676_c0), EC 2.2.1.1
   D-Xylulose5-phosphate + TPP <-> Glyceraldehyde3-phosphate + 2-(1,2-Dihydroxyethyl)-TPP  (cytosol)
   Genes: MGYG000311145_3_31940_33859

20. Sedoheptulose-7-phosphate:D-glyceraldehyde-3-phosphate glycolaldehyde transferase (rxn15228_c0), EC 2.2.1.1
   Glyceraldehyde3-phosphate + Sedoheptulose7-phosphate <-> D-Xylulose5-phosphate + alpha-D-Ribose 5-phosphate  (cytosol)
   Genes: MGYG000311145_3_31940_33859

21. beta-D-Fructose 6-phosphate:D-glyceraldehyde-3-phosphate glycolaldehyde transferase (rxn15271_c0), EC 2.2.1.1
   Glyceraldehyde3-phosphate + 6-O-phosphonato-beta-D-fructofuranose <-> D-Xylulose5-phosphate + D-Erythrose4-phosphate  (cytosol)
   Genes: MGYG000311145_3_31940_33859

22. sedoheptulose-7-phosphate:D-glyceraldehyde-3-phosphate glycolaldehydetransferase (rxn15630_c0), EC 2.2.1.1
   Aminofructose 6-phosphate + alpha-D-Ribose 5-phosphate <-> Sedoheptulose7-phosphate + Iminoerythrose 4-phosphate  (cytosol)
   Genes: MGYG000311145_3_31940_33859

23. D-Sedoheptulose-7-phosphate:thiamin diphosphate glycolaldehydetransferase (rxn15640_c0), EC 2.2.1.1
   Sedoheptulose7-phosphate + TPP <-> 2-(1,2-Dihydroxyethyl)-TPP + alpha-D-Ribose 5-phosphate  (cytosol)
   Genes: MGYG000311145_3_31940_33859

Genes: MGYG000311145_15_3979_2594, MGYG000311145_14_19819_21000, MGYG000311145_19_17759_19027, MGYG000311145_1_159702_158695, MGYG000311145_3_31940_33859, MGYG000311145_2_31523_30375, MGYG000311145_1_60204_58828